Cardiolipin Biosynthesis CL(i-12:0/i-19:0/i-22:0/i-24:0) (SMP0053628, PW054536)

Organism: Homo sapiens
Category: Disease

Description
Cardiolipin (CL) is an important component of the inner mitochondrial membrane where it constitutes about 20% of the total lipid composition. It is essential for the optimal function of numerous enzymes that are involved in mitochondrial energy metabolism. (Wikipedia) Cardiolipin biosynthesis occurs mainly in the mitochondria, but there also exists an alternative synthesis route for CDP-diacylglycerol that takes place in the endoplasmic reticulum. This second route may supplement this pathway. All membrane-localized enzymes are coloured dark green in the image. First, dihydroxyacetone phosphate (or glycerone phosphate) from glycolysis is used by the cytosolic enzyme glycerol-3-phosphate dehydrogenase [NAD(+)] to synthesize sn-glycerol 3-phosphate. Second, the mitochondrial outer membrane enzyme glycerol-3-phosphate acyltransferase esterifies an acyl-group to the sn-1 position of sn-glycerol 3-phosphate to form 1-acyl-sn-glycerol 3-phosphate (lysophosphatidic acid or LPA). Third, the enzyme 1-acyl-sn-glycerol-3-phosphate acyltransferase converts LPA into phosphatidic acid (PA or 1,2-diacyl-sn-glycerol 3-phosphate) by esterifying an acyl-group to the sn-2 position of the glycerol backbone. PA is then transferred to the inner mitochondrial membrane to continue cardiolipin synthesis. Fourth, magnesium-dependent phosphatidate cytidylyltransferase catalyzes the conversion of PA into CDP-diacylglycerol. Fifth, CDP-diacylglycerol--glycerol-3-phosphate 3-phosphatidyltransferase synthesizes phosphatidylglycerophosphate (PGP). Sixth, phosphatidylglycerophosphatase and protein-tyrosine phosphatase dephosphorylates PGP to form phosphatidylglycerol (PG). Last, cardiolipin synthase catalyzes the synthesis of cardiolipin by transferring a phosphatidyl group from a second CDP-diacylglycerol to PG. It requires a divalent metal cation cofactor. Newly synthesized cardiolipins undergo remodeling, a process carried out by the enzyme tafazzin. A mutated tafazzin gene disrupts this post-synthetic remodeling and causes Barth syndrome (BTHS), an X-linked human disease (PMID: 16973164). BTHS patients seem to lack acyl specificity and consequently, many potential cardiolipin species can exist (PMID: 16226238).

Proteins
Phosphatidate cytidylyltransferase 2 (CDS2, O95674); Cardiolipin synthase (CRLS1, Q9UJA2); CDP-diacylglycerol--glycerol-3-phosphate 3-phosphatidyltransferase, mitochondrial (PGS1, Q32NB8); Glycerol-3-phosphate acyltransferase 1, mitochondrial (GPAM, Q9HCL2); Glycerol-3-phosphate dehydrogenase [NAD(+)], cytoplasmic (GPD1, P21695); Phosphatidylglycerophosphatase and protein-tyrosine phosphatase 1 (PTPMT1, Q8WUK0); 1-acyl-sn-glycerol-3-phosphate acyltransferase epsilon (AGPAT5, Q9NUQ2)

Metabolites
CDP-DG(i-12:0/i-19:0); CDP-DG(i-22:0/i-24:0); CL(i-12:0/i-19:0/i-22:0/i-24:0); Coenzyme A; Cytidine monophosphate; Cytidine triphosphate; Dihydroxyacetone phosphate; Glycerol 3-phosphate; Hydrogen Ion; Isododecanoyl-CoA; Isononadecanoyl-CoA; LPA(i-12:0/0:0); NAD; NADH; PA(i-12:0/i-19:0); PG(i-12:0/i-19:0); PGP(i-12:0/i-19:0); Phosphate; Pyrophosphate; Water

Steps
1. NADH + Dihydroxyacetone phosphate + Hydrogen Ion => NAD + Glycerol 3-phosphate; catalyst: Glycerol-3-phosphate dehydrogenase [NAD(+)], cytoplasmic (GPD1)
2. Isododecanoyl-CoA + Glycerol 3-phosphate => Coenzyme A + LPA(i-12:0/0:0); catalyst: Glycerol-3-phosphate acyltransferase 1, mitochondrial (GPAM)
3. LPA(i-12:0/0:0) + Isononadecanoyl-CoA => Coenzyme A + PA(i-12:0/i-19:0); catalyst: 1-acyl-sn-glycerol-3-phosphate acyltransferase epsilon (AGPAT5)
4. Cytidine triphosphate + PA(i-12:0/i-19:0) => CDP-DG(i-12:0/i-19:0) + Pyrophosphate; catalyst: Phosphatidate cytidylyltransferase 2 (CDS2); EC 2.7.7.41
5. CDP-DG(i-12:0/i-19:0) + Glycerol 3-phosphate => Cytidine monophosphate + PGP(i-12:0/i-19:0); catalyst: CDP-diacylglycerol--glycerol-3-phosphate 3-phosphatidyltransferase, mitochondrial (PGS1); EC 2.7.8.5
6. Water + PGP(i-12:0/i-19:0) => PG(i-12:0/i-19:0) + Phosphate; catalyst: Phosphatidylglycerophosphatase and protein-tyrosine phosphatase 1 (PTPMT1)
7. PG(i-12:0/i-19:0) + CDP-DG(i-22:0/i-24:0) => Cytidine monophosphate + CL(i-12:0/i-19:0/i-22:0/i-24:0); catalyst: Cardiolipin synthase (CRLS1)

Linked pathways
Glycolysis via Dihydroxyacetone phosphate

References
PMID 16678169, PMID 21173190, PMID 22409430, PMID 18238778, PMID 16460752, PMID 24549054, PMID 7772607, PMID 14702039, PMID 17974005